One subsystem of AGORA2 Paeniclostridium sordellii 8483, a genome-scale metabolic model of Paeniclostridium sordellii 8483, version 2.01: 9 reactions and 11 genes.
Reactions are grouped by the subsystem they have in other AGORA2 strains.

1. Adenosylhomocysteinase, EC 3.3.1.1
   S-Adenosyl-L-homocysteine + H2O ⇌ Adenosine + L-homocysteine  (cytoplasm)
   Genes: Paeniclostridium_sordellii_8483__.RAST.CDS.1534
   MetaNetX MNXR578

2. 5-MethyltetrahydrofolateL-homocysteine S-methyltransferase, EC 2.1.1.13
   5-Methyltetrahydrofolate + L-homocysteine ⇌ H+ + L-methionine + 5,6,7,8-Tetrahydrofolate  (cytoplasm)
   Genes: Paeniclostridium_sordellii_8483__.RAST.CDS.857
   MetaNetX MNXR3495

3. Methionine Adenosyltransferase, EC 2.5.1.6
   ATP + H2O + L-methionine → S-Adenosyl-L-methionine + phosphate + Diphosphate  (cytoplasm)
   Genes: Paeniclostridium_sordellii_8483__.RAST.CDS.1458 or Paeniclostridium_sordellii_8483__.RAST.CDS.1906
   Rhea 21083; KEGG R00177; MetaNetX MNXR101407

4. methionine g lyase, EC 4.4.1.11
   H2O + L-methionine → 2-Oxobutanoate + Methanethiol + Ammonium  (cytoplasm)
   MetaNetX MNXR83302

5. L-methionine-S-oxide reductase, reversible, EC 1.8.4.13, 1.8.4.14
   L-Methionine Sulfoxide + Reduced thioredoxin ⇌ H2O + L-methionine + Oxidized thioredoxin  (cytoplasm)
   Genes: Paeniclostridium_sordellii_8483__.RAST.CDS.2485
   MetaNetX MNXR83306

6. S-adenosylhomocysteine nucleosidase reversible, EC 3.2.2.9
   S-Adenosyl-L-homocysteine + H2O ⇌ Adenine + S-Ribosyl-L-homocysteine  (cytoplasm)
   Genes: (Paeniclostridium_sordellii_8483__.RAST.CDS.90 or Paeniclostridium_sordellii_8483__.RAST.CDS.1615 or Paeniclostridium_sordellii_8483__.RAST.CDS.2463) and (Paeniclostridium_sordellii_8483__.RAST.CDS.2463 or Paeniclostridium_sordellii_8483__.RAST.CDS.1615 or Paeniclostridium_sordellii_8483__.RAST.CDS.90)
   MetaNetX MNXR579

7. Cysteine Desulfhydrase, EC 4.4.1.1
   L-cysteine + H2O → Hydrogen sulfide + Ammonium + Pyruvate  (cytoplasm)
   Genes: Paeniclostridium_sordellii_8483__.RAST.CDS.2361
   MetaNetX MNXR82085

8. cystathionine b-lyase, EC 4.4.1.8
   L-cystathionine + H2O → L-homocysteine + Ammonium + Pyruvate  (cytoplasm)
   Genes: Paeniclostridium_sordellii_8483__.RAST.CDS.2361
   MetaNetX MNXR93712

9. L-Serine Ammonia-Lyase Ec:4.3.1.17
   L-serine → Ammonium + Pyruvate  (cytoplasm)
   Genes: Paeniclostridium_sordellii_8483__.RAST.CDS.1013 and Paeniclostridium_sordellii_8483__.RAST.CDS.1012
   MetaNetX MNXR84190

Subsystem: Methionine and cysteine metabolism